Sulfur cycle - Barnesiella viscericola
KEGG pathway bvs01320
Organism: Barnesiella viscericola (Prokaryotes > Bacteria > Bacteroidota > Barnesiella)
Projected from a reference pathway through KEGG orthologs, so not all of it need apply to this organism.
Only part of this genome's gene assignments is listed here.
Class: Pathway map

Sulfur is one of the six most common chemical elements CHNOPS that constitute living organisms. This map shows a biogeochemical cycle of sulfur compounds and how different microorganisms are responsible for chemical transformations under different environments including atmospheric, hydrospheric and lithospheric environments. Details of chemical reactions and responsible enzymes are shown in map00920 for Sulfur metabolism. Here chemical transformations are represented by KEGG modules, including sulfur reduction from elemental sulfur to hydrogen sulfide by sulfur-reducing bacteria and archaea, sulfide oxidation from hydrogen sulfide to elemental sulfur by sulfur-oxidizing phototrophs, sulfur oxidataion from thiosulfate to sulfate by sulfur-oxidizing chemotrophs, dissimilatory sulfate reduction by sulfate-reducing bacteria and archaea, and assimilatory sulfate reduction by both prokaryotes and eukaryotes excluding animals.

## Reactions
  Hydrogen sulfide => L-Cysteine. O-Acetyl-L-serine + Hydrogen sulfide <=> L-Cysteine + Acetate (R00897, EC 2.5.1.47). Catalysed by cysteine synthase: BARVI_00040.

## Modules complete in this genome
  Cysteine biosynthesis, serine => cysteine (M00021)
